One subsystem of AGORA2 Enterococcus faecalis Pan7, a genome-scale metabolic model of Enterococcus faecalis Pan7, version 2.01: 21 reactions and 17 genes.

reaction | equation | compartment | EC | gene rule | PMID
Deoxyribokinase | ATP + 2-deoxy-D-ribose -> 2-deoxy-D-ribose 5-phosphate(2-) + ADP + H+ | cytosol | 2.7.1.15 | UMQ_RS16540 | -
2-Deoxy-D-ribose-5-phosphate acetaldehyde-lyase | 2-deoxy-D-ribose 5-phosphate(2-) <-> Acetaldehyde + Glyceraldehyde 3-phosphate | cytosol | 4.1.2.4 | UMQ_RS04705 | -
Transketolase | alpha-D-Ribose 5-phosphate + D-xylulose 5-phosphate(2-) <-> Glyceraldehyde 3-phosphate + Sedoheptulose 7-phosphate | cytosol | 2.2.1.1 | 1158666.3.1515_42.peg | -
Transketolase | D-Erythrose 4-phosphate + D-xylulose 5-phosphate(2-) <-> D-Fructose 6-phosphate + Glyceraldehyde 3-phosphate | cytosol | 2.2.1.1 | 1158666.3.1515_42.peg | -
ATPSedoheptulose 7-phosphate 1-phosphotransferase | ATP + Sedoheptulose 7-phosphate -> ADP + H+ + Sedoheptulose 1,7-bisphosphate | cytosol | 2.7.1.11 | UMQ_RS08665 | -
Sedoheptulose 1,7-bisphosphate D-glyceraldehyde-3-phosphate-lyase | Sedoheptulose 1,7-bisphosphate <-> Dihydroxyacetone phosphate + D-Erythrose 4-phosphate | cytosol | 4.1.2.13 | UMQ_RS09355 | -
2-Deoxy-D-Ribose 1-Phosphate 1, 5-Phosphomutase Ec:5.4.2.7 | 2-Deoxy-D-ribose 1-phosphate <-> 2-deoxy-D-ribose 5-phosphate(2-) | cytosol | 5.4.2.7 | UMQ_RS04770 | -
glucose 6-phosphate dehydrogenase | D-Glucose 6-phosphate + NADP+ -> 6-phospho-D-glucono-1,5-lactone + H+ + NADPH | cytosol | - | UMQ_RS08465 | -
6-Phosphogluconolactonase | 6-phospho-D-glucono-1,5-lactone + H2O -> 6-Phospho-D-gluconate + H+ | cytosol | 3.1.1.31 | 1158666.3.1767_32.peg | -
6-phosphogluconate dehydratase | 6-Phospho-D-gluconate -> 2-Dehydro-3-deoxy-D-gluconate 6-phosphate + H2O | cytosol | 4.2.1.12 | - | -
2-dehydro-3-deoxy-phosphogluconate aldolase | 2-Dehydro-3-deoxy-D-gluconate 6-phosphate -> Glyceraldehyde 3-phosphate + Pyruvate | cytosol | 4.1.2.14 | - | -
Phosphogluconate Dehydrogenase | 6-Phospho-D-gluconate + NADP+ -> CO2 + NADPH + D-ribulose 5-phosphate(2-) | cytosol | 1.1.1.351, 1.1.1.44 | 1158666.3.1058_18.peg or 1158666.3.2750_18.peg | -
Ribulose 5-Phosphate 3-Epimerase | D-ribulose 5-phosphate(2-) <-> D-xylulose 5-phosphate(2-) | cytosol | 5.1.3.1 | UMQ_RS10775 or UMQ_RS17255 | -
Ribose-5-Phosphate Isomerase | alpha-D-Ribose 5-phosphate <-> D-ribulose 5-phosphate(2-) | cytosol | 5.3.1.6 | 1158666.3.280_39.peg | -
Glucose dehydrogenase (ubiquinone-8 as acceptor) | D-glucose [extracellular space] + H2O [extracellular space] + Ubiquinone-8 [cytosol] -> D-gluconate [extracellular space] + H+ [extracellular space] + Ubiquinol-8 [cytosol] | several | - | - | -
gluconokinase | ATP + D-gluconate -> 6-Phospho-D-gluconate + ADP + H+ | cytosol | 2.7.1.12 | UMQ_RS17755 | -
beta-D-Glucose:NAD+ 1-oxoreductase | beta D-glucose + NAD+ <-> Gluconolactone + H+ + NADH | cytosol | 1.1.1.47 | 1158666.3.192_16.peg | -
beta-D-Glucose:NADP+ 1-oxoreductase | beta D-glucose + NADP+ <-> Gluconolactone + H+ + NADPH | cytosol | 1.1.1.47 | 1158666.3.192_16.peg | -
Phosphopentomutase | alpha-D-Ribose 1-phosphate <-> alpha-D-Ribose 5-phosphate | cytosol | 5.4.2.-, 5.4.2.2, 5.4.2.7 | UMQ_RS04770 | -
Phosphoribosylpyrophosphate Synthetase | ATP + alpha-D-Ribose 5-phosphate <-> AMP + H+ + 5-Phospho-alpha-D-ribose 1-diphosphate | cytosol | 2.7.6.1 | UMQ_RS17465 or UMQ_RS13085 | -
Ribokinase | ATP + D-ribose -> ADP + H+ + alpha-D-Ribose 5-phosphate | cytosol | 2.7.1.15 | UMQ_RS16540 | -

Subsystem: Pentose phosphate pathway